Glutathione metabolism in Streptococcus sobrinus TCI 28
Subsystem of AGORA2 Streptococcus sobrinus TCI 28, a genome-scale metabolic model of Streptococcus sobrinus TCI 28, version 2.01. It holds 4 reactions and 4 genes.

1. Alanyl Aminopeptidase (Cys-Gly), EC 3.4.11.1, 3.4.11.2, 3.4.11.23, 3.4.13.-, 3.4.13.18
   L-cysteinylglycine + H2O -> L-cysteine + Glycine  (cytosol)
   Genes: K11_RS0109895 or K11_RS0105360

2. Gamma-Glutamylcysteine Synthetase, EC 6.3.2.2
   ATP + L-cysteine + L-glutamate -> ADP + gamma-L-Glutamyl-L-cysteine + H+ + phosphate  (cytosol)
   Genes: K11_RS0107140

3. Glutathione Synthetase, EC 6.3.2.3
   ATP + gamma-L-Glutamyl-L-cysteine + Glycine -> ADP + Reduced glutathione + H+ + phosphate  (cytosol)
   Genes: K11_RS0107140

4. glutathione disulfide reductase, EC 1.8.1.7
   2 Reduced glutathione + NADP+ <-> Oxidized glutathione + H+ + NADPH  (cytosol)
   Genes: K11_RS0110395

Genes: K11_RS0109895, K11_RS0105360, K11_RS0107140, K11_RS0110395